2-oxoglutarate decarboxylation to succinyl-CoA in Ectocarpus
Subsystem of 16bestgem Ectocarpus sp6 SP, a genome-scale metabolic model of Ectocarpus. It holds 3 reactions and 10 genes.

1. 2-ketoglutarate dehydrogenase
   2-oxoglutarate + a [2-oxoglutarate dehydrogenase E2 protein] N6-lipoyl-L-lysine + H+ => a [2-oxoglutarate dehydrogenase E2 protein] N6-S-succinyldihydrolipoyl-L-lysine + CO2  (cytosol)
   Genes: (Ecto_sp6_S_contig7_15879_1) or (Ecto_sp6_S_contig40_11823_1) or (Ecto_sp6_S_contig3_9134_1) or (Ecto_sp6_S_contig27_8196_1)

2. dihydrolipoamide S-succinyltransferase
   CoA + a [2-oxoglutarate dehydrogenase E2 protein] N6-S-succinyldihydrolipoyl-L-lysine => succinyl-CoA + a [2-oxoglutarate dehydrogenase E2 protein] N6-dihydrolipoyl-L-lysine  (cytosol)
   Genes: (Ecto_sp6_S_contig37_10781_1) or (Ecto_sp6_S_contig27_8196_1)

3. RXN-7716
   a [2-oxoglutarate dehydrogenase E2 protein] N6-dihydrolipoyl-L-lysine + NAD+ => H+ + a [2-oxoglutarate dehydrogenase E2 protein] N6-lipoyl-L-lysine + NADH  (cytosol)
   Genes: (Ecto_sp6_S_contig3_9134_1) or (Ecto_sp6_S_contig50_13423_1 and Ecto_sp6_S_contig336_10076_1) or (Ecto_sp6_S_contig405_11847_1 and Ecto_sp6_S_contig417_12016_1) or (Ecto_sp6_S_contig42_12044_1)